# Biosynthesis of nucleotide sugars - Anopheles darlingi (American malaria mosquito)
KEGG pathway adar01250
Organism: Anopheles darlingi (American malaria mosquito) (Eukaryotes > Animals > Insects > Diptera)
Genes are placed on KEGG's reference pathway by orthology. The organism may not use every step.
Only part of this genome's gene assignments is listed here.
Class: Pathway map

UDP-GlcNAc biosynthesis, eukaryotes, Fru-6P => UDP-GlcNAc (module M00892, complete in this genome)
(1) D-Fructose 6-phosphate => D-Glucosamine 6-phosphate. L-Glutamine + D-Fructose 6-phosphate <=> L-Glutamate + D-Glucosamine 6-phosphate (R00768, EC 2.6.1.16). Catalysed by glutamine---fructose-6-phosphate transaminase (isomerizing): 125956600.
(2) D-Glucosamine 6-phosphate => N-Acetyl-D-glucosamine 6-phosphate. Acetyl-CoA + D-Glucosamine 6-phosphate <=> CoA + N-Acetyl-D-glucosamine 6-phosphate (R02058, EC 2.3.1.4). Catalysed by glucosamine-phosphate N-acetyltransferase: Gnpnat (125949194).
(3) N-Acetyl-D-glucosamine 6-phosphate <=> N-Acetyl-alpha-D-glucosamine 1-phosphate (R08193, EC 5.4.2.3). Catalysed by phosphoacetylglucosamine mutase: nst (125954443).
(4) N-Acetyl-alpha-D-glucosamine 1-phosphate => UDP-N-acetyl-alpha-D-glucosamine. UTP + N-Acetyl-alpha-D-glucosamine 1-phosphate <=> Diphosphate + UDP-N-acetyl-alpha-D-glucosamine (R00416, EC 2.7.7.23). Catalysed by UDP-N-acetylglucosamine/UDP-N-acetylgalactosamine diphosphorylase: mmy (125948487).

UDP-Glc biosynthesis, Glc => UDP-Glc (module M00549, complete in this genome)
(1) alpha-D-Glucose => alpha-D-Glucose 6-phosphate. ATP + alpha-D-Glucose <=> ADP + alpha-D-Glucose 6-phosphate (R01786, EC 2.7.1.1). Catalysed by hexokinase: Hex-A (125954152).
(2) alpha-D-Glucose 6-phosphate => D-Glucose 1-phosphate. D-Glucose 1-phosphate <=> alpha-D-Glucose 6-phosphate (R00959, EC 5.4.2.2). Catalysed by phosphoglucomutase: Pgm1 (125956739).
(3) D-Glucose 1-phosphate => UDP-glucose. UTP + D-Glucose 1-phosphate <=> Diphosphate + UDP-glucose (R00289, EC 2.7.7.9). Catalysed by UTP--glucose-1-phosphate uridylyltransferase: UGP (125959768).

GDP-L-Fuc biosynthesis, GDP-Man => GDP-L-Fuc (module M01016, complete in this genome)
(1) GDP-mannose => GDP-4-dehydro-6-deoxy-D-mannose. GDP-mannose <=> GDP-4-dehydro-6-deoxy-D-mannose + H2O (R00888, EC 4.2.1.47). Catalysed by GDPmannose 4,6-dehydratase: Gmd (125956754).
(2) GDP-4-dehydro-6-deoxy-D-mannose => GDP-L-fucose. GDP-L-fucose + NADP+ <=> GDP-4-dehydro-6-deoxy-D-mannose + NADPH + H+ (R05692, EC 1.1.1.271). Catalysed by GDP-L-fucose synthase: Gmer (125949938).

GDP-Man biosynthesis, Man => GDP-Man (module M01015, complete in this genome)
(1) D-Mannose => D-Mannose 6-phosphate. ATP + D-Mannose <=> ADP + D-Mannose 6-phosphate (R01326, EC 2.7.1.1). Catalysed by hexokinase: Hex-A.
(2) D-Mannose 6-phosphate <=> D-Mannose 1-phosphate (R01818, EC 5.4.2.8). Catalysed by phosphomannomutase: Pmm2 (125956641).
(3) D-Mannose 1-phosphate => GDP-mannose. Reaction R00885.

CMP-Neu5Ac/Neu5Gc biosynthesis, animals, UDP-GlcNAc => CMP-Neu5Ac => CMP-Neu5Gc (module M00955, partly present)
(1) UDP-N-acetyl-alpha-D-glucosamine => N-Acetyl-D-mannosamine. Reaction R00414.
(2) N-Acetyl-D-mannosamine => N-Acetyl-D-mannosamine 6-phosphate. Reaction R02705.
(3) N-Acetyl-D-mannosamine 6-phosphate => N-Acetylneuraminate 9-phosphate. N-Acetylneuraminate 9-phosphate + Orthophosphate <=> N-Acetyl-D-mannosamine 6-phosphate + Phosphoenolpyruvate + H2O (R04435, EC 2.5.1.56, 2.5.1.57). Catalysed by sialic acid synthase: NANS (125952204).
(4) N-Acetylneuraminate 9-phosphate => N-Acetylneuraminate. N-Acetylneuraminate 9-phosphate + H2O <=> N-Acetylneuraminate + Orthophosphate (R01805, EC 3.1.3.29). Catalysed by N-acylneuraminate-9-phosphatase: 125947975.
(5) N-Acetylneuraminate <=> CMP-N-acetylneuraminate. CTP + N-Acetylneuraminate <=> Diphosphate + CMP-N-acetylneuraminate (R01117, EC 2.7.7.43). Catalysed by N-acylneuraminate/3-deoxy-D-glycero-D-galacto-nononate cytidylyltransferase: Csas (125949990).
(6) CMP-N-acetylneuraminate <=> CMP-N-glycoloylneuraminate. Reaction R01115.

UDP-Xyl/L-Ara biosynthesis, UDP-Glc => UDP-Xyl => UDP-L-Ala (module M00997, partly present)
(1) UDP-glucose => UDP-glucuronate. UDP-glucose + H2O + 2 NAD+ <=> UDP-glucuronate + 2 NADH + 2 H+ (R00286, EC 1.1.1.22). Catalysed by UDPglucose 6-dehydrogenase: sgl (125957080).
(2) UDP-glucuronate => UDP-D-xylose. UDP-glucuronate <=> UDP-D-xylose + CO2 (R01384, EC 4.1.1.35). Catalysed by UDP-glucuronate decarboxylase: Uxs (125950042).
(3) UDP-D-xylose <=> UDP-L-arabinose. Reaction R01473.

Further reactions
- N-Acetyl-alpha-D-galactosamine 1-phosphate => UDP-N-acetyl-D-galactosamine. UTP + N-Acetyl-alpha-D-galactosamine 1-phosphate <=> Diphosphate + UDP-N-acetyl-D-galactosamine (R10183, EC 2.7.7.83). Catalysed by UDP-N-acetylglucosamine/UDP-N-acetylgalactosamine diphosphorylase: mmy.
- D-Mannose 6-phosphate => 3-Deoxy-D-glycero-D-galacto-non-2-ulopyranosonate 9-phosphate. Phosphoenolpyruvate + D-Mannose 6-phosphate + H2O <=> 3-Deoxy-D-glycero-D-galacto-non-2-ulopyranosonate 9-phosphate + Orthophosphate (R11439, EC 2.5.1.132). Catalysed by sialic acid synthase: NANS.
- 3-Deoxy-D-glycero-D-galacto-non-2-ulopyranosonate => CMP-3-deoxy-D-glycero-D-galacto-non-2-ulopyranosonate. CTP + 3-Deoxy-D-glycero-D-galacto-non-2-ulopyranosonate <=> Diphosphate + CMP-3-deoxy-D-glycero-D-galacto-non-2-ulopyranosonate (R11441, EC 2.7.7.92). Catalysed by N-acylneuraminate/3-deoxy-D-glycero-D-galacto-nononate cytidylyltransferase: Csas.
- myo-Inositol => D-Glucuronate. myo-Inositol + Oxygen <=> D-Glucuronate + H2O (R01184, EC 1.13.99.1). Catalysed by inositol oxygenase: 125948921.
- N-Acetyl-D-glucosamine => N-Acetyl-D-glucosamine 6-phosphate. ATP + N-Acetyl-D-glucosamine <=> ADP + N-Acetyl-D-glucosamine 6-phosphate (R01201, EC 2.7.1.59). Catalysed by N-acetylglucosamine kinase: 125949714.
- alpha-D-Galactose => alpha-D-Galactose 1-phosphate. ATP + alpha-D-Galactose <=> ADP + alpha-D-Galactose 1-phosphate (R01092, EC 2.7.1.6). Catalysed by galactokinase: 125950360.
- alpha-D-Glucose 6-phosphate <=> D-Fructose 6-phosphate (R13199, EC 5.3.1.9). Catalysed by glucose-6-phosphate isomerase: Pgi (125953433).
- D-Fructose => D-Fructose 6-phosphate. ATP + D-Fructose <=> ADP + D-Fructose 6-phosphate (R00760, EC 2.7.1.1). Catalysed by hexokinase: Hex-A.
- D-Glucosamine => D-Glucosamine 6-phosphate. ATP + D-Glucosamine <=> ADP + D-Glucosamine 6-phosphate (R01961, EC 2.7.1.1). Catalysed by hexokinase: Hex-A.
- N-Acetyl-D-galactosamine => N-Acetyl-alpha-D-galactosamine 1-phosphate. N-Acetyl-D-galactosamine + ATP <=> N-Acetyl-alpha-D-galactosamine 1-phosphate + ADP (R08967, EC 2.7.1.157). Catalysed by N-acetylgalactosamine kinase: Galk (125956486).

Modules complete in this genome
- UDP-Glc biosynthesis, Glc => UDP-Glc (M00549)
- UDP-Gal biosynthesis, Gal => UDP-Gal (M00554)
- UDP-GlcNAc biosynthesis, eukaryotes, Fru-6P => UDP-GlcNAc (M00892)
- GDP-L-Fuc biosynthesis, GDP-Man => GDP-L-Fuc (M01016)
- UDP-GlcNAc biosynthesis, GlcNAc => UDP-GlcNAc (M01003)
- GDP-Man biosynthesis, Man => GDP-Man (M01015)
- GDP-Man biosynthesis, Fru-6P => GDP-Man (M01000)
